A KEGG organism pathway
Organism: Chlamydia pecorum E58 (Prokaryotes > Bacteria > Chlamydiota > Chlamydia)
Derived from the reference map by orthology, which does not show that the pathway is active here.

Reaction sequence 1:
(1) L-Glutamate => L-Glutamyl-tRNA(Glu). tRNA(Glu) + L-Glutamate + ATP <=> L-Glutamyl-tRNA(Glu) + Diphosphate + AMP (R05578, EC 6.1.1.17). Catalysed by glutamyl-tRNA synthetase: gltX (G5S_0504).
(2) L-Glutamyl-tRNA(Glu) => (S)-4-Amino-5-oxopentanoate. L-Glutamyl-tRNA(Glu) + NADPH + H+ <=> (S)-4-Amino-5-oxopentanoate + tRNA(Glu) + NADP+ (R04109, EC 1.2.1.70). Catalysed by glutamyl-tRNA reductase: G5S_0329.
(3) (S)-4-Amino-5-oxopentanoate => 5-Aminolevulinate. 5-Aminolevulinate <=> (S)-4-Amino-5-oxopentanoate (R02272, EC 5.4.3.8). Catalysed by glutamate-1-semialdehyde 2,1-aminomutase: hemL (G5S_1008).
(4) 5-Aminolevulinate => Porphobilinogen. 2 5-Aminolevulinate <=> Porphobilinogen + 2 H2O (R00036, EC 4.2.1.24). Catalysed by porphobilinogen synthase: hemB (G5S_0298).
(5) Porphobilinogen => Hydroxymethylbilane. 4 Porphobilinogen + H2O <=> Hydroxymethylbilane + 4 Ammonia (R00084, EC 2.5.1.61). Catalysed by hydroxymethylbilane synthase: G5S_0678.
(6) Hydroxymethylbilane => Uroporphyrinogen III. Hydroxymethylbilane <=> Uroporphyrinogen III + H2O (R03165, EC 4.2.1.75). Catalysed by uroporphyrinogen-III synthase: hemD (G5S_0550).
(7) Uroporphyrinogen III => Coproporphyrinogen III. Uroporphyrinogen III <=> Coproporphyrinogen III + 4 CO2 (R03197, EC 4.1.1.37). Catalysed by uroporphyrinogen decarboxylase: G5S_0144.
(8) Coproporphyrinogen III => Protoporphyrinogen IX. Coproporphyrinogen III + 2 S-Adenosyl-L-methionine <=> Protoporphyrinogen IX + 2 CO2 + 2 L-Methionine + 2 5'-Deoxyadenosine (R06895, EC 1.3.98.3). Catalysed by oxygen-independent coproporphyrinogen III oxidase: hemN (G5S_0145).
(9) Protoporphyrinogen IX => Protoporphyrin. Protoporphyrinogen IX + 3 Oxygen <=> Protoporphyrin + 3 Hydrogen peroxide (R03222, EC 1.3.3.4). Catalysed by protoporphyrinogen/coproporphyrinogen III oxidase: hemG (G5S_0146).
(10) Protoporphyrin => Heme. Protoporphyrin + Fe2+ <=> Heme + 2 H+ (R00310, EC 4.98.1.1). Catalysed by protoporphyrin/coproporphyrin ferrochelatase: hemH (G5S_0446).

Reaction sequence 2:
(1) UMP <=> UDP. ATP + UMP <=> ADP + UDP (R00158, EC 2.7.4.22). Catalysed by uridylate kinase: pyrH (G5S_0349).
(2) UDP <=> UTP. ATP + UDP <=> ADP + UTP (R00156, EC 2.7.4.6). Catalysed by nucleoside-diphosphate kinase: ndk (G5S_0429).
(3) UTP => CTP. ATP + UTP + Ammonia <=> ADP + Orthophosphate + CTP (R00571, EC 6.3.4.2). Catalysed by CTP synthase: pyrG (G5S_0904). Alternatively: ATP + UTP + L-Glutamine + H2O <=> ADP + Orthophosphate + CTP + L-Glutamate (R00573, EC 6.3.4.2). Catalysed by CTP synthase: pyrG.
(4) CTP <=> CDP. ATP + CDP <=> ADP + CTP (R00570, EC 2.7.4.6). Catalysed by nucleoside-diphosphate kinase: ndk.

Reaction sequence 3:
(1) Pimeloyl-[acyl-carrier protein] => 8-Amino-7-oxononanoate. Pimeloyl-[acyl-carrier protein] + L-Alanine <=> 8-Amino-7-oxononanoate + Acyl-carrier protein + CO2 (R10124, EC 2.3.1.47). Catalysed by 8-amino-7-oxononanoate synthase: G5S_0109, G5S_1099.
(2) New starting compound: Pimeloyl-CoA => 8-Amino-7-oxononanoate. Pimeloyl-CoA + L-Alanine <=> 8-Amino-7-oxononanoate + CoA + CO2 (R03210, EC 2.3.1.47). Catalysed by 8-amino-7-oxononanoate synthase: G5S_0109, G5S_1099.
(3) 8-Amino-7-oxononanoate => 7,8-Diaminononanoate. S-Adenosyl-L-methionine + 8-Amino-7-oxononanoate <=> S-Adenosyl-4-methylthio-2-oxobutanoate + 7,8-Diaminononanoate (R03231, EC 2.6.1.62). Catalysed by adenosylmethionine---8-amino-7-oxononanoate aminotransferase: bioA (G5S_1101).
(4) 7,8-Diaminononanoate => Dethiobiotin. ATP + 7,8-Diaminononanoate + CO2 <=> ADP + Orthophosphate + Dethiobiotin (R03182, EC 6.3.3.3). Catalysed by dethiobiotin synthetase: G5S_1100.
(5) Dethiobiotin => Biotin. Dethiobiotin + Sulfur donor + 2 S-Adenosyl-L-methionine + 2 e- + 2 H+ <=> Biotin + 2 L-Methionine + 2 5'-Deoxyadenosine (R01078, EC 2.8.1.6). Catalysed by biotin synthase: bioB (G5S_1098).

Reaction sequence 4 (genes listed for only part of it):
(1) GTP => 2,5-Diamino-6-(5-phospho-D-ribosylamino)pyrimidin-4(3H)-one. GTP + 4 H2O <=> Formate + 2,5-Diamino-6-(5-phospho-D-ribosylamino)pyrimidin-4(3H)-one + 2 Orthophosphate (R00425, EC 3.5.4.25). Catalysed by 3,4-dihydroxy 2-butanone 4-phosphate synthase / GTP cyclohydrolase II: G5S_0169.
(2) 2,5-Diamino-6-(5-phospho-D-ribosylamino)pyrimidin-4(3H)-one => 5-Amino-6-(5'-phosphoribosylamino)uracil. 2,5-Diamino-6-(5-phospho-D-ribosylamino)pyrimidin-4(3H)-one + H2O <=> 5-Amino-6-(5'-phosphoribosylamino)uracil + Ammonia (R03459, EC 3.5.4.26). Catalysed by diaminohydroxyphosphoribosylaminopyrimidine deaminase / 5-amino-6-(5-phosphoribosylamino)uracil reductase: ribD (G5S_0170).
(3) 5-Amino-6-(5'-phosphoribosylamino)uracil => 5-Amino-6-(5'-phospho-D-ribitylamino)uracil. 5-Amino-6-(5'-phospho-D-ribitylamino)uracil + NADP+ <=> 5-Amino-6-(5'-phosphoribosylamino)uracil + NADPH + H+ (R03458, EC 1.1.1.193). Catalysed by diaminohydroxyphosphoribosylaminopyrimidine deaminase / 5-amino-6-(5-phosphoribosylamino)uracil reductase: ribD.
(4) 5-Amino-6-(5'-phospho-D-ribitylamino)uracil => 5-Amino-6-(1-D-ribitylamino)uracil. Reaction R07280. No gene is listed for this step.
(5) New starting compound: D-Ribulose 5-phosphate => L-3,4-Dihydroxybutan-2-one 4-phosphate. D-Ribulose 5-phosphate <=> L-3,4-Dihydroxybutan-2-one 4-phosphate + Formate (R07281, EC 4.1.99.12). Catalysed by 3,4-dihydroxy 2-butanone 4-phosphate synthase / GTP cyclohydrolase II: G5S_0169.
(6) 5-Amino-6-(1-D-ribitylamino)uracil + L-3,4-Dihydroxybutan-2-one 4-phosphate => 6,7-Dimethyl-8-(D-ribityl)lumazine. 5-Amino-6-(1-D-ribitylamino)uracil + L-3,4-Dihydroxybutan-2-one 4-phosphate <=> 6,7-Dimethyl-8-(D-ribityl)lumazine + 2 H2O + Orthophosphate (R04457, EC 2.5.1.78). Catalysed by 6,7-dimethyl-8-ribityllumazine synthase: ribH (G5S_0168).
(7) 6,7-Dimethyl-8-(D-ribityl)lumazine => Riboflavin. 2 6,7-Dimethyl-8-(D-ribityl)lumazine <=> Riboflavin + 5-Amino-6-(1-D-ribitylamino)uracil (R00066, EC 2.5.1.9). Catalysed by riboflavin synthase: ribE (G5S_0536).
(8) Riboflavin => FMN. ATP + Riboflavin <=> ADP + FMN (R00549, EC 2.7.1.26). Catalysed by riboflavin kinase / FMN adenylyltransferase: ribF (G5S_0815).
(9) FMN => FAD. ATP + FMN <=> Diphosphate + FAD (R00161, EC 2.7.7.2). Catalysed by riboflavin kinase / FMN adenylyltransferase: ribF.

Reaction sequence 5 (genes listed for only part of it):
(1) Malonyl-[acyl-carrier protein] => Malonyl-[acp] methyl ester. Reaction R09543. No gene is listed for this step.
(2) Malonyl-[acp] methyl ester => 3-Ketoglutaryl-[acp] methyl ester. Malonyl-[acp] methyl ester + Malonyl-[acyl-carrier protein] <=> 3-Ketoglutaryl-[acp] methyl ester + CO2 + Acyl-carrier protein (R10115, EC 2.3.1.179). Catalysed by 3-oxoacyl-[acyl-carrier-protein] synthase II: G5S_0116.
(3) 3-Ketoglutaryl-[acp] methyl ester => 3-Hydroxyglutaryl-[acp] methyl ester. 3-Ketoglutaryl-[acp] methyl ester + NADPH + H+ <=> 3-Hydroxyglutaryl-[acp] methyl ester + NADP+ (R10116, EC 1.1.1.100). Catalysed by 3-oxoacyl-[acyl-carrier protein] reductase: fabG (G5S_0841), G5S_1097.
(4) 3-Hydroxyglutaryl-[acp] methyl ester => Enoylglutaryl-[acp] methyl ester. 3-Hydroxyglutaryl-[acp] methyl ester <=> Enoylglutaryl-[acp] methyl ester + H2O (R10117, EC 4.2.1.59). Catalysed by 3-hydroxyacyl-[acyl-carrier-protein] dehydratase: fabZ (G5S_0394).
(5) Enoylglutaryl-[acp] methyl ester => Glutaryl-[acp] methyl ester. Enoylglutaryl-[acp] methyl ester + NADPH + H+ <=> Glutaryl-[acp] methyl ester + NADP+ (R10118, EC 1.3.1.10). Catalysed by enoyl-[acyl-carrier protein] reductase I: G5S_0728.
(6) Glutaryl-[acp] methyl ester => 3-Ketopimeloyl-[acp] methyl ester. Glutaryl-[acp] methyl ester + Malonyl-[acyl-carrier protein] <=> 3-Ketopimeloyl-[acp] methyl ester + CO2 + Acyl-carrier protein (R10119, EC 2.3.1.179). Catalysed by 3-oxoacyl-[acyl-carrier-protein] synthase II: G5S_0116.
(7) 3-Ketopimeloyl-[acp] methyl ester => 3-Hydroxypimeloyl-[acp] methyl ester. 3-Ketopimeloyl-[acp] methyl ester + NADPH + H+ <=> 3-Hydroxypimeloyl-[acp] methyl ester + NADP+ (R10120, EC 1.1.1.100). Catalysed by 3-oxoacyl-[acyl-carrier protein] reductase: fabG, G5S_1097.
(8) 3-Hydroxypimeloyl-[acp] methyl ester => Enoylpimeloyl-[acp] methyl ester. 3-Hydroxypimeloyl-[acp] methyl ester <=> Enoylpimeloyl-[acp] methyl ester + H2O (R10121, EC 4.2.1.59). Catalysed by 3-hydroxyacyl-[acyl-carrier-protein] dehydratase: fabZ.
(9) Enoylpimeloyl-[acp] methyl ester => Pimeloyl-[acyl-carrier protein] methyl ester. Enoylpimeloyl-[acp] methyl ester + NADPH + H+ <=> Pimeloyl-[acyl-carrier protein] methyl ester + NADP+ (R10122, EC 1.3.1.10). Catalysed by enoyl-[acyl-carrier protein] reductase I: G5S_0728.
(10) Pimeloyl-[acyl-carrier protein] methyl ester => Pimeloyl-[acyl-carrier protein]. Reaction R09725. No gene is listed for this step.

Reaction sequence 6 (genes listed for only part of it):
(1) L-Glutamyl-tRNA(Glu) => (S)-4-Amino-5-oxopentanoate. Reaction R04109 (G5S_0329), as in step 2 of reaction sequence 1.
(2) (S)-4-Amino-5-oxopentanoate => 5-Aminolevulinate. Reaction R02272 (hemL), as in step 3 of reaction sequence 1.
(3) 5-Aminolevulinate => Porphobilinogen. Reaction R00036 (hemB), as in step 4 of reaction sequence 1.
(4) Porphobilinogen => Hydroxymethylbilane. Reaction R00084 (G5S_0678), as in step 5 of reaction sequence 1.
(5) Hydroxymethylbilane => Uroporphyrinogen III. Reaction R03165 (hemD), as in step 6 of reaction sequence 1.
(6) Uroporphyrinogen III => Coproporphyrinogen III. Reaction R03197 (G5S_0144), as in step 7 of reaction sequence 1.
(7) Coproporphyrinogen III => Coproporphyrin III. Coproporphyrinogen III + 3 Oxygen <=> Coproporphyrin III + 3 Hydrogen peroxide (R04178, EC 1.3.3.15). Catalysed by protoporphyrinogen/coproporphyrinogen III oxidase: hemG.
(8) Coproporphyrin III => Fe-coproporphyrin III. Fe-coproporphyrin III + 2 H+ <=> Coproporphyrin III + Fe2+ (R11329, EC 4.99.1.9). Catalysed by protoporphyrin/coproporphyrin ferrochelatase: hemH.
(9) Fe-coproporphyrin III => Heme. Reaction R11522. No gene is listed for this step.

Reaction sequence 7 (genes listed for only part of it):
(1) Tetrahydrofolate => 5,10-Methylenetetrahydrofolate. 5,10-Methylenetetrahydrofolate + Glycine + H2O <=> Tetrahydrofolate + L-Serine (R00945, EC 2.1.2.1). Catalysed by glycine hydroxymethyltransferase: glyA (G5S_0551).
(2) 5,10-Methylenetetrahydrofolate <=> 5,10-Methenyltetrahydrofolate. 5,10-Methylenetetrahydrofolate + NADP+ <=> 5,10-Methenyltetrahydrofolate + NADPH (R01220, EC 1.5.1.5). Catalysed by methylenetetrahydrofolate dehydrogenase (NADP+) / methenyltetrahydrofolate cyclohydrolase: folD (G5S_0798).
(3) 5,10-Methenyltetrahydrofolate <=> 10-Formyltetrahydrofolate. 5,10-Methenyltetrahydrofolate + H2O <=> 10-Formyltetrahydrofolate + H+ (R01655, EC 3.5.4.9). Catalysed by methylenetetrahydrofolate dehydrogenase (NADP+) / methenyltetrahydrofolate cyclohydrolase: folD.
(4) 10-Formyltetrahydrofolate => Tetrahydrofolate. Reaction R00943. No gene is listed for this step.

Reaction sequence 8 (genes listed for only part of it):
(1) IMP => N6-(1,2-Dicarboxyethyl)-AMP. Reaction R01135. No gene is listed for this step.
(2) N6-(1,2-Dicarboxyethyl)-AMP => AMP. Reaction R01083. No gene is listed for this step.
(3) AMP => ADP. ATP + AMP <=> 2 ADP (R00127, EC 2.7.4.3). Catalysed by adenylate kinase: G5S_0019, G5S_0898.
(4) ADP => ATP. ATP + NDP <=> ADP + Nucleoside triphosphate (R00331, EC 2.7.4.6). Catalysed by nucleoside-diphosphate kinase: ndk.

Reaction sequence 9 (genes listed for only part of it):
(1) Octanoyl-[acp] => [Lipoyl-carrier protein E2]-N6-octanoyl-L-lysine. Reaction R12427. No gene is listed for this step.
(2) [Lipoyl-carrier protein E2]-N6-octanoyl-L-lysine => Enzyme N6-(dihydrolipoyl)lysine. [Lipoyl-carrier protein E2]-N6-octanoyl-L-lysine + [Fe-S] cluster scaffold protein carrying a [4Fe-4S]2+ cluster + 2 S-Adenosyl-L-methionine + 2 Reduced [2Fe-2S] ferredoxin + 8 H+ <=> Enzyme N6-(dihydrolipoyl)lysine + [Fe-S] cluster scaffold protein + 2 Hydrogen sulfide + 4 Fe2+ + 2 L-Methionine + 2 5'-Deoxyadenosine + 2 Oxidized [2Fe-2S] ferredoxin (R12423, EC 2.8.1.8). Catalysed by lipoyl synthase: lipA (G5S_0210).
(3) From the substrate of step 1: Octanoyl-[acp] => [Glycine cleavage system H]-N6-octanoyl-L-lysine. Reaction R12428. No gene is listed for this step.
(4) [Glycine cleavage system H]-N6-octanoyl-L-lysine => Dihydrolipoylprotein. [Glycine cleavage system H]-N6-octanoyl-L-lysine + [Fe-S] cluster scaffold protein carrying a [4Fe-4S]2+ cluster + 2 S-Adenosyl-L-methionine + 2 Reduced [2Fe-2S] ferredoxin + 8 H+ <=> Dihydrolipoylprotein + [Fe-S] cluster scaffold protein + 2 Hydrogen sulfide + 4 Fe2+ + 2 L-Methionine + 2 5'-Deoxyadenosine + 2 Oxidized [2Fe-2S] ferredoxin (R12424, EC 2.8.1.8). Catalysed by lipoyl synthase: lipA.

Further reactions:
- Demethylmenaquinol => Menaquinol. Demethylmenaquinol + S-Adenosyl-L-methionine <=> Menaquinol + S-Adenosyl-L-homocysteine (R09736, EC 2.1.1.163). Catalysed by demethylmenaquinone methyltransferase / 2-methoxy-6-polyprenyl-1,4-benzoquinol methylase: G5S_0556.
- 4-Hydroxybenzoate + all-trans-Polyprenyl diphosphate => 4-Hydroxy-3-polyprenylbenzoate. all-trans-Polyprenyl diphosphate + 4-Hydroxybenzoate <=> 4-Hydroxy-3-polyprenylbenzoate + Diphosphate (R05000, EC 2.5.1.39). Catalysed by 4-hydroxybenzoate polyprenyltransferase: G5S_0875.
- 4-Hydroxy-3-polyprenylbenzoate => 2-Polyprenylphenol. 2-Polyprenylphenol + CO2 <=> 4-Hydroxy-3-polyprenylbenzoate (R04985, EC 4.1.1.98). Catalysed by flavin prenyltransferase: G5S_0876.
- 2-Methoxy-6-all-trans-polyprenyl-1,4-benzoquinol => 5-Methoxy-2-methyl-3-(all-trans-polyprenyl)benzene-1,4-diol. S-Adenosyl-L-methionine + 2-Methoxy-6-all-trans-polyprenyl-1,4-benzoquinol <=> S-Adenosyl-L-homocysteine + 5-Methoxy-2-methyl-3-(all-trans-polyprenyl)benzene-1,4-diol (R09737, EC 2.1.1.201). Catalysed by demethylmenaquinone methyltransferase / 2-methoxy-6-polyprenyl-1,4-benzoquinol methylase: G5S_0556.
- 3-Hydroxy-L-kynurenine => 3-Hydroxyanthranilate. 3-Hydroxy-L-kynurenine + H2O <=> 3-Hydroxyanthranilate + L-Alanine (R02668, EC 3.7.1.3). Catalysed by kynureninase: kynU (G5S_1082).
- 2,5-Diamino-6-(5-phospho-D-ribosylamino)pyrimidin-4(3H)-one => Dihydroneopterin phosphate. 2,5-Diamino-6-(5-phospho-D-ribosylamino)pyrimidin-4(3H)-one <=> Dihydroneopterin phosphate + H2O (R11072, EC 4.2.1.160). Catalysed by 2,5-diamino-6-(5-phospho-D-ribosylamino)pyrimidin-4(3H)-one isomerase/dehydratase: trpF (G5S_1085).
- Orotate + 5-Phospho-alpha-D-ribose 1-diphosphate => Orotidine 5'-phosphate. Orotidine 5'-phosphate + Diphosphate <=> Orotate + 5-Phospho-alpha-D-ribose 1-diphosphate (R01870, EC 2.4.2.10). Catalysed by orotate phosphoribosyltransferase: pyrE (G5S_0441).
- 3-[(1-Carboxyvinyl)oxy]benzoate => 6-Amino-6-deoxyfutalosine. S-Adenosyl-L-methionine + 3-[(1-Carboxyvinyl)oxy]benzoate + H2O <=> 6-Amino-6-deoxyfutalosine + L-Methionine + HCO3- (R10667, EC 2.5.1.120). Catalysed by aminodeoxyfutalosine synthase: G5S_0559.
- Dehypoxanthine futalosine => Cyclic dehypoxanthine futalosine. Dehypoxanthine futalosine + S-Adenosyl-L-methionine <=> Cyclic dehypoxanthine futalosine + 5'-Deoxyadenosine + L-Methionine (R08588, EC 1.21.98.1). Catalysed by cyclic dehypoxanthinyl futalosine synthase: G5S_0121.
- Dephospho-CoA => CoA. ATP + Dephospho-CoA <=> ADP + CoA (R00130, EC 2.7.1.24). Catalysed by dephospho-CoA kinase: coaE (G5S_0438).
- 8-Amino-7-(carboxyamino)nonanoate => Dethiobiotin. 8-Amino-7-(carboxyamino)nonanoate + ATP <=> Dethiobiotin + ADP + Orthophosphate (R12934, EC 6.3.3.3). Catalysed by dethiobiotin synthetase: G5S_1100.
- Enzyme N6-(dihydrolipoyl)lysine <=> Enzyme N6-(lipoyl)lysine. Enzyme N6-(dihydrolipoyl)lysine + NAD+ <=> Enzyme N6-(lipoyl)lysine + NADH + H+ (R07618, EC 1.8.1.4). Catalysed by dihydrolipoyl dehydrogenase: lpdA (G5S_0209).
- L-Cysteine => [Enzyme]-S-sulfanylcysteine. [Enzyme]-cysteine + L-Cysteine <=> [Enzyme]-S-sulfanylcysteine + L-Alanine (R07460, EC 2.8.1.7). Catalysed by cysteine desulfurase: G5S_0180, G5S_0743.
- Octanoic acid => [Lipoyl-carrier protein E2]-N6-octanoyl-L-lysine. ATP + Octanoic acid + Lipoyl-carrier protein E2 <=> [Lipoyl-carrier protein E2]-N6-octanoyl-L-lysine + AMP + Diphosphate (R12429, EC 6.3.1.20). Catalysed by lipoate---protein ligase: G5S_0430, lplA (G5S_0695).

The pathway described above: Biosynthesis of cofactors - Chlamydia pecorum E58
KEGG pathway cpm01240
Class: Pathway map

Modules complete in this genome:
- Pyrimidine ribonucleotide biosynthesis, UMP => UDP/UTP,CDP/CTP (M00052)
- Heme biosynthesis, plants and bacteria, glutamate => heme (M00121)
- Biotin biosynthesis, pimeloyl-ACP/CoA => biotin (M00123)
